AGORA2 Escherichia coli MS 69 1: Transport, periplasmatic (part 5 of 6)
Organism: Escherichia coli MS 69 1
1150 reactions.

- ATP [cytosol] + H2O [cytosol] + 3-(n-Morpholino)Propanesulfonic Acid [periplasm] => ADP [cytosol] + H+ [cytosol] + 3-(n-Morpholino)Propanesulfonic Acid [cytosol] + phosphate [cytosol]. MOPS transport via ABC system, periplasmatic, no gene assigned.
- Menaquinone 7 [cytosol] => Menaquinone 7 [periplasm]. Menaquinone 7 secretion, periplasmatic, no gene assigned.
- Menaquinone 7 [extracellular space] <=> Menaquinone 7 [periplasm]. Menaquinone 7 diffusion extracellular to periplasm, no gene assigned.
- Morphine 3-Glucuronide [extracellular space] <=> Morphine 3-Glucuronide [periplasm]. Morphine 3-Glucuronide diffusion extracellular to periplasm, no gene assigned.
- H+ [periplasm] + Morphine 3-Glucuronide [periplasm] => H+ [cytosol] + Morphine 3-Glucuronide [cytosol]. Glucuronate transport in via proton symport Morphine 3-Glucuronide, periplasmatic, no gene assigned.
- Morphine 6-Glucuronide [extracellular space] <=> Morphine 6-Glucuronide [periplasm]. Morphine 6-Glucuronide diffusion extracellular to periplasm, no gene assigned.
- H+ [periplasm] + Morphine 6-Glucuronide [periplasm] => H+ [cytosol] + Morphine 6-Glucuronide [cytosol]. Glucuronate transport in via proton symport Morphine 6-Glucuronide, periplasmatic, no gene assigned.
- Morphine [cytosol] => Morphine [periplasm]. beta-glucuronidase reaction product export Morphine, periplasmatic, no gene assigned.
- Morphine [extracellular space] <=> Morphine [periplasm]. Morphine diffusion extracellular to periplasm, no gene assigned.
- methanesulfonate [extracellular space] <=> methanesulfonate [periplasm]. methanesulfonate diffusion extracellular to periplasm, no gene assigned.
- ATP [cytosol] + H2O [cytosol] + methanesulfonate [periplasm] => ADP [cytosol] + H+ [cytosol] + methanesulfonate [cytosol] + phosphate [cytosol]. methanesulfonate transport via ABC system (periplasm), periplasmatic, no gene assigned.
- 5-Methyltetrahydrofolate [cytosol] => 5-Methyltetrahydrofolate [periplasm]. Transport of Thf, Extracellular , periplasmatic, no gene assigned.
- Metronidazole Beta-D-Glucuronide [extracellular space] <=> Metronidazole Beta-D-Glucuronide [periplasm]. Metronidazole Beta-D-Glucuronide diffusion extracellular to periplasm, no gene assigned.
- H+ [periplasm] + Metronidazole Beta-D-Glucuronide [periplasm] => H+ [cytosol] + Metronidazole Beta-D-Glucuronide [cytosol]. Glucuronate transport in via proton symport Metronidazole Beta-D-Glucuronide, periplasmatic, no gene assigned.
- Metronidazole [cytosol] => Metronidazole [periplasm]. beta-glucuronidase reaction product export Metronidazole, periplasmatic, no gene assigned.
- Metronidazole [extracellular space] <=> Metronidazole [periplasm]. Metronidazole diffusion extracellular to periplasm, no gene assigned.
- Sodium [extracellular space] <=> Sodium [periplasm]. Sodium diffusion extracellular to periplasm, no gene assigned.
- H+ [cytosol] + Nicotinate [cytosol] <=> H+ [periplasm] + Nicotinate [periplasm]. Nicotinic acid transport by proton symport reversible, periplasmatic, no gene assigned.
- Nicotinate [extracellular space] <=> Nicotinate [periplasm]. Nicotinate diffusion extracellular to periplasm, no gene assigned.
- H+ [periplasm] + Sodium [cytosol] <=> H+ [cytosol] + Sodium [periplasm]. Sodium Proton Antiporter (H:Na Is 1:1), periplasmatic, no gene assigned.
- H+ [cytosol] + Nicotinamide [cytosol] <=> H+ [periplasm] + Nicotinamide [periplasm]. Nicotinamide transport by proton symport reversible, periplasmatic, no gene assigned.
- Nicotinamide [extracellular space] <=> Nicotinamide [periplasm]. Nicotinamide diffusion extracellular to periplasm, no gene assigned.
- Nitrosochloramphenicol [extracellular space] <=> Nitrosochloramphenicol [periplasm]. Nitrosochloramphenicol diffusion extracellular to periplasm, no gene assigned.
- Ammonium [periplasm] <=> Ammonium [cytosol]. Transport of Ammonium ion, periplasmatic, no gene assigned.
- Ammonium [extracellular space] <=> Ammonium [periplasm]. Ammonium diffusion extracellular to periplasm, no gene assigned.
- NMN [extracellular space] <=> NMN [periplasm]. NMN diffusion extracellular to periplasm, no gene assigned.
- NMN [periplasm] => NMN [cytosol]. NMN permease, periplasmatic, no gene assigned.
- Nitrite [extracellular space] <=> Nitrite [periplasm]. Nitrite diffusion extracellular to periplasm, no gene assigned.
- H+ [periplasm] + Nitrite [periplasm] => H+ [cytosol] + Nitrite [cytosol]. nitrite transport in via proton symport, irreversible, periplasmatic, no gene assigned.
- Nitrite [cytosol] + Nitrate [periplasm] => Nitrite [periplasm] + Nitrate [cytosol]. nitrate transport in via nitrite antiport, periplasmatic, no gene assigned.
- Nitrate [extracellular space] <=> Nitrate [periplasm]. Nitrate diffusion extracellular to periplasm, no gene assigned.
- ATP [cytosol] + H2O [cytosol] + Nitrate [periplasm] => ADP [cytosol] + H+ [cytosol] + Nitrate [cytosol] + phosphate [cytosol]. nitrate transport via ABC system, periplasmatic (EC 3.6.3.26), no gene assigned.
- H+ [periplasm] + Nitrate [periplasm] => H+ [cytosol] + Nitrate [cytosol]. nitrate transport in via proton symport, periplasmatic, no gene assigned.
- Nisoldipine (M5) Glucuronide [extracellular space] <=> Nisoldipine (M5) Glucuronide [periplasm]. Nisoldipine (M5) Glucuronide diffusion extracellular to periplasm, no gene assigned.
- H+ [periplasm] + Nisoldipine (M5) Glucuronide [periplasm] => H+ [cytosol] + Nisoldipine (M5) Glucuronide [cytosol]. Glucuronate transport in via proton symport Nisoldipine (M5) Glucuronide, periplasmatic, no gene assigned.
- Nisoldipine (M5) [cytosol] => Nisoldipine (M5) [periplasm]. beta-glucuronidase reaction product export Nisoldipine (M5), periplasmatic, no gene assigned.
- Nisoldipine (M5) [extracellular space] <=> Nisoldipine (M5) [periplasm]. Nisoldipine (M5) diffusion extracellular to periplasm, no gene assigned.
- Norverapamil Glucuronide [extracellular space] <=> Norverapamil Glucuronide [periplasm]. Norverapamil Glucuronide diffusion extracellular to periplasm, no gene assigned.
- H+ [periplasm] + Norverapamil Glucuronide [periplasm] => H+ [cytosol] + Norverapamil Glucuronide [cytosol]. Glucuronate transport in via proton symport Norverapamil Glucuronide, periplasmatic, no gene assigned.
- Norverapamil [extracellular space] <=> Norverapamil [periplasm]. Norverapamil diffusion extracellular to periplasm, no gene assigned.
- Nitrazepam, Benzalin, Neozepam [extracellular space] <=> Nitrazepam, Benzalin, Neozepam [periplasm]. Nitrazepam, Benzalin, Neozepam diffusion extracellular to periplasm, no gene assigned.
- N-Hydroxylated Phenacetin Glucuronide [extracellular space] <=> N-Hydroxylated Phenacetin Glucuronide [periplasm]. N-Hydroxylated Phenacetin Glucuronide diffusion extracellular to periplasm, no gene assigned.
- N-Hydroxylated Phenacetin Glucuronide [periplasm] + H+ [periplasm] => N-Hydroxylated Phenacetin Glucuronide [cytosol] + H+ [cytosol]. Glucuronate transport in via proton symport N-Hydroxylated Phenacetin Glucuronide, periplasmatic, no gene assigned.
- N-Hydroxylated Phenacetin [cytosol] => N-Hydroxylated Phenacetin [periplasm]. beta-glucuronidase reaction product export N-Hydroxylated Phenacetin, periplasmatic, no gene assigned.
- N-Hydroxylated Phenacetin [extracellular space] <=> N-Hydroxylated Phenacetin [periplasm]. N-Hydroxylated Phenacetin diffusion extracellular to periplasm, no gene assigned.
- O2 [periplasm] => O2 [cytosol]. O2 transport in via diffusion, periplasmatic, no gene assigned.
- O2 [extracellular space] <=> O2 [periplasm]. O2 diffusion extracellular to periplasm, no gene assigned.
- octadecanoate (n-C18:0) [extracellular space] <=> octadecanoate (n-C18:0) [periplasm]. octadecanoate (n-C18:0) diffusion extracellular to periplasm, no gene assigned.
- H+ [periplasm] + octadecanoate (n-C18:0) [periplasm] => H+ [cytosol] + octadecanoate (n-C18:0) [cytosol]. Octadecanoate transport via proton symport, periplasmatic, no gene assigned.
- O-Desmethylepigalantamine Glucuronide [extracellular space] <=> O-Desmethylepigalantamine Glucuronide [periplasm]. O-Desmethylepigalantamine Glucuronide diffusion extracellular to periplasm, no gene assigned.
- H+ [periplasm] + O-Desmethylepigalantamine Glucuronide [periplasm] => H+ [cytosol] + O-Desmethylepigalantamine Glucuronide [cytosol]. Glucuronate transport in via proton symport O-Desmethylepigalantamine Glucuronide, periplasmatic, no gene assigned.
- O-Desmethylepigalantamine [cytosol] => O-Desmethylepigalantamine [periplasm]. beta-glucuronidase reaction product export O-Desmethylepigalantamine, periplasmatic, no gene assigned.
- O-Desmethylepigalantamine [extracellular space] <=> O-Desmethylepigalantamine [periplasm]. O-Desmethylepigalantamine diffusion extracellular to periplasm, no gene assigned.
- O-Desmethylgalantamine Glucuronide [extracellular space] <=> O-Desmethylgalantamine Glucuronide [periplasm]. O-Desmethylgalantamine Glucuronide diffusion extracellular to periplasm, no gene assigned.
- H+ [periplasm] + O-Desmethylgalantamine Glucuronide [periplasm] => H+ [cytosol] + O-Desmethylgalantamine Glucuronide [cytosol]. Glucuronate transport in via proton symport O-Desmethylgalantamine Glucuronide, periplasmatic, no gene assigned.
- O-Desmethylgalantamine [cytosol] => O-Desmethylgalantamine [periplasm]. beta-glucuronidase reaction product export O-Desmethylgalantamine, periplasmatic, no gene assigned.
- O-Desmethylgalantamine [extracellular space] <=> O-Desmethylgalantamine [periplasm]. O-Desmethylgalantamine diffusion extracellular to periplasm, no gene assigned.
- Etravarine Monohydroxylated Glucuronide (M7) [extracellular space] <=> Etravarine Monohydroxylated Glucuronide (M7) [periplasm]. Etravarine Monohydroxylated Glucuronide (M7) diffusion extracellular to periplasm, no gene assigned.
- H+ [periplasm] + Etravarine Monohydroxylated Glucuronide (M7) [periplasm] => H+ [cytosol] + Etravarine Monohydroxylated Glucuronide (M7) [cytosol]. Glucuronate transport in via proton symport Etravarine Monohydroxylated Glucuronide (M7), periplasmatic, no gene assigned.
- Etravarine Monohydroxylated (M1, M2, M3) [cytosol] => Etravarine Monohydroxylated (M1, M2, M3) [periplasm]. beta-glucuronidase reaction product export Etravarine Monohydroxylated (M1  M2  M3), periplasmatic, no gene assigned.
- Etravarine Monohydroxylated (M1, M2, M3) [extracellular space] <=> Etravarine Monohydroxylated (M1, M2, M3) [periplasm]. Etravarine Monohydroxylated (M1, M2, M3) diffusion extracellular to periplasm, no gene assigned.
- Phenobarbital O-Glucuronide [extracellular space] <=> Phenobarbital O-Glucuronide [periplasm]. Phenobarbital O-Glucuronide diffusion extracellular to periplasm, no gene assigned.
- H+ [periplasm] + Phenobarbital O-Glucuronide [periplasm] => H+ [cytosol] + Phenobarbital O-Glucuronide [cytosol]. Glucuronate transport in via proton symport Phenobarbital O-Glucuronide, periplasmatic, no gene assigned.
- P-Hydroxyphenobarbital [cytosol] => P-Hydroxyphenobarbital [periplasm]. beta-glucuronidase reaction product export P-Hydroxyphenobarbital, periplasmatic, no gene assigned.
- P-Hydroxyphenobarbital [extracellular space] <=> P-Hydroxyphenobarbital [periplasm]. P-Hydroxyphenobarbital diffusion extracellular to periplasm, no gene assigned.
- oxalate(2-) [cytosol] => oxalate(2-) [periplasm]. Oxalate secretion by diffusion, periplasmatic, no gene assigned.
- oxalate(2-) [extracellular space] <=> oxalate(2-) [periplasm]. oxalate(2-) diffusion extracellular to periplasm, no gene assigned.
- phenylacetate [extracellular space] <=> phenylacetate [periplasm]. phenylacetate diffusion extracellular to periplasm, no gene assigned.
- H+ [periplasm] + phenylacetate [periplasm] <=> H+ [cytosol] + phenylacetate [cytosol]. phenylacetate transport in via proton symporter, periplasmatic, no gene assigned.
- Lead [extracellular space] <=> Lead [periplasm]. Lead diffusion extracellular to periplasm, no gene assigned.
- ATP [cytosol] + H2O [cytosol] + Lead [cytosol] => ADP [cytosol] + H+ [cytosol] + Lead [periplasm] + phosphate [cytosol]. Lead (Pb+2) ABC transporter, periplasmatic, no gene assigned.
- p-Cresol [extracellular space] <=> p-Cresol [periplasm]. p-Cresol diffusion extracellular to periplasm, no gene assigned.
- H+ [periplasm] + p-Cresol [periplasm] <=> H+ [cytosol] + p-Cresol [cytosol]. p-cresol transport via proton symport, periplasmatic, no gene assigned.
- Protoheme [extracellular space] <=> Protoheme [periplasm]. Protoheme diffusion extracellular to periplasm, no gene assigned.
- ATP [cytosol] + H2O [cytosol] + Protoheme [periplasm] => ADP [cytosol] + H+ [cytosol] + Protoheme [cytosol] + phosphate [cytosol]. Heme transport via ABC system, periplasmatic, no gene assigned.
- L-phenylalanine [extracellular space] <=> L-phenylalanine [periplasm]. L-phenylalanine diffusion extracellular to periplasm, no gene assigned.
- H+ [periplasm] + L-phenylalanine [periplasm] => H+ [cytosol] + L-phenylalanine [cytosol]. L-phenylalanine transport via proton symport, periplasmatic, no gene assigned.
- L-phenylalanine [periplasm] <=> L-phenylalanine [cytosol]. Transport of L-Phenylalanine  via Diffusion, periplasmatic, no gene assigned.
- 3-(3-Hydroxyphenyl)Propionate Glucuronide [extracellular space] <=> 3-(3-Hydroxyphenyl)Propionate Glucuronide [periplasm]. 3-(3-Hydroxyphenyl)Propionate Glucuronide diffusion extracellular to periplasm, no gene assigned.
- H+ [periplasm] + 3-(3-Hydroxyphenyl)Propionate Glucuronide [periplasm] => H+ [cytosol] + 3-(3-Hydroxyphenyl)Propionate Glucuronide [cytosol]. Glucuronate transport in via proton symport 3-(3-Hydroxyphenyl)Propionate Glucuronide, periplasmatic, no gene assigned.
- p-hydroxyphenylpropionic acid [cytosol] => p-hydroxyphenylpropionic acid [periplasm]. beta-glucuronidase reaction product export 3-(3-hydroxyphenyl)propionate, periplasmatic, no gene assigned.
- p-hydroxyphenylpropionic acid [extracellular space] <=> p-hydroxyphenylpropionic acid [periplasm]. p-hydroxyphenylpropionic acid diffusion extracellular to periplasm, no gene assigned.
- Phenacetin Glucuronide [extracellular space] <=> Phenacetin Glucuronide [periplasm]. Phenacetin Glucuronide diffusion extracellular to periplasm, no gene assigned.
- H+ [periplasm] + Phenacetin Glucuronide [periplasm] => H+ [cytosol] + Phenacetin Glucuronide [cytosol]. Glucuronate transport in via proton symport Phenacetin Glucuronide, periplasmatic, no gene assigned.
- Pimelate [extracellular space] <=> Pimelate [periplasm]. Pimelate diffusion extracellular to periplasm, no gene assigned.
- Pimelate [periplasm] <=> Pimelate [cytosol]. pimelate transport via diffusion, reversible, periplasmatic, no gene assigned.
- ATP [cytosol] + H2O [cytosol] + phosphate [periplasm] => ADP [cytosol] + H+ [cytosol] + 2 phosphate [cytosol]. phosphate transport via ABC system, periplasmatic, no gene assigned.
- H+ [periplasm] + phosphate [periplasm] => H+ [cytosol] + phosphate [cytosol]. PIt6b irreversible, periplasmatic, no gene assigned.
- 3 Sodium [periplasm] + phosphate [periplasm] => 3 Sodium [cytosol] + phosphate [cytosol]. PIt7ir, periplasmatic, no gene assigned.
- phosphate [extracellular space] <=> phosphate [periplasm]. hydrogenphosphate diffusion extracellular to periplasm, no gene assigned.
- (R)-Pantothenate [extracellular space] <=> (R)-Pantothenate [periplasm]. (R)-Pantothenate diffusion extracellular to periplasm, no gene assigned.
- Sodium [periplasm] + (R)-Pantothenate [periplasm] => Sodium [cytosol] + (R)-Pantothenate [cytosol]. Pantothenate sodium symporter, periplasmatic, no gene assigned.
- H+ [cytosol] + Propionate [cytosol] <=> H+ [periplasm] + Propionate [periplasm]. Propionate transport via proton symport reversible, periplasmatic, no gene assigned.
- Propionate [extracellular space] <=> Propionate [periplasm]. propionate diffusion extracellular to periplasm, no gene assigned.
- Diphosphate [cytosol] => Diphosphate [periplasm]. Diphosphate exporter, periplasmatic, no gene assigned.
- Diphosphate [extracellular space] <=> Diphosphate [periplasm]. Diphosphate diffusion extracellular to periplasm, no gene assigned.
- Phenylpropanoate [extracellular space] <=> Phenylpropanoate [periplasm]. Phenylpropanoate diffusion extracellular to periplasm, no gene assigned.
- H+ [periplasm] + Phenylpropanoate [periplasm] <=> H+ [cytosol] + Phenylpropanoate [cytosol]. 3-phenylpropionate transport via proton symport, reversible, periplasmatic, no gene assigned.
- Probenecid Acyl Beta-D-Glucuronide [extracellular space] <=> Probenecid Acyl Beta-D-Glucuronide [periplasm]. Probenecid Acyl Beta-D-Glucuronide diffusion extracellular to periplasm, no gene assigned.
- H+ [periplasm] + Probenecid Acyl Beta-D-Glucuronide [periplasm] => H+ [cytosol] + Probenecid Acyl Beta-D-Glucuronide [cytosol]. Glucuronate transport in via proton symport Probenecid Acyl Beta-D-Glucuronide, periplasmatic, no gene assigned.
- Probenecid [cytosol] => Probenecid [periplasm]. beta-glucuronidase reaction product export Probenecid, periplasmatic, no gene assigned.
- Probenecid [extracellular space] <=> Probenecid [periplasm]. Probenecid diffusion extracellular to periplasm, no gene assigned.
- Prontosil Glucuronide [extracellular space] <=> Prontosil Glucuronide [periplasm]. Prontosil Glucuronide diffusion extracellular to periplasm, no gene assigned.
- H+ [periplasm] + Prontosil Glucuronide [periplasm] => H+ [cytosol] + Prontosil Glucuronide [cytosol]. Glucuronate transport in via proton symport Prontosil Glucuronide, periplasmatic, no gene assigned.
- Prontosil [cytosol] => Prontosil [periplasm]. beta-glucuronidase reaction product export Prontosil, periplasmatic, no gene assigned.
- Prontosil [extracellular space] <=> Prontosil [periplasm]. Prontosil diffusion extracellular to periplasm, no gene assigned.
- Propranolol Glucuronide [extracellular space] <=> Propranolol Glucuronide [periplasm]. Propranolol Glucuronide diffusion extracellular to periplasm, no gene assigned.
- H+ [periplasm] + Propranolol Glucuronide [periplasm] => H+ [cytosol] + Propranolol Glucuronide [cytosol]. Glucuronate transport in via proton symport Propranolol Glucuronide, periplasmatic, no gene assigned.
- Propranolol [cytosol] => Propranolol [periplasm]. beta-glucuronidase reaction product export Propranolol, periplasmatic, no gene assigned.
- Propranolol [extracellular space] <=> Propranolol [periplasm]. Propranolol diffusion extracellular to periplasm, no gene assigned.
- L-proline [extracellular space] <=> L-proline [periplasm]. L-proline diffusion extracellular to periplasm, no gene assigned.
- L-proline [periplasm] <=> L-proline [cytosol]. Transport of Proline via Pat4, periplasmatic, no gene assigned.
- ATP [cytosol] + H2O [cytosol] + L-proline [periplasm] => ADP [cytosol] + H+ [cytosol] + phosphate [cytosol] + L-proline [cytosol]. L-proline transport via ABC system, periplasmatic, no gene assigned.
- H+ [periplasm] + L-proline [periplasm] => H+ [cytosol] + L-proline [cytosol]. L proline transport in via proton symport, periplasmatic, no gene assigned.
- Sodium [periplasm] + L-proline [periplasm] => Sodium [cytosol] + L-proline [cytosol]. Na+/Proline-L Symporter, periplasmatic, no gene assigned.
- Paroxetine Mii Glucuronide [extracellular space] <=> Paroxetine Mii Glucuronide [periplasm]. Paroxetine Mii Glucuronide diffusion extracellular to periplasm, no gene assigned.
- H+ [periplasm] + Paroxetine Mii Glucuronide [periplasm] => H+ [cytosol] + Paroxetine Mii Glucuronide [cytosol]. Glucuronate transport in via proton symport Paroxetine Mii Glucuronide, periplasmatic, no gene assigned.
- Paroxetine Mii [cytosol] => Paroxetine Mii [periplasm]. beta-glucuronidase reaction product export Paroxetine Mii, periplasmatic, no gene assigned.
- Paroxetine Mii [extracellular space] <=> Paroxetine Mii [periplasm]. Paroxetine Mii diffusion extracellular to periplasm, no gene assigned.
- Paroxetine Mi Glucuronide [extracellular space] <=> Paroxetine Mi Glucuronide [periplasm]. Paroxetine Mi Glucuronide diffusion extracellular to periplasm, no gene assigned.
- H+ [periplasm] + Paroxetine Mi Glucuronide [periplasm] => H+ [cytosol] + Paroxetine Mi Glucuronide [cytosol]. Glucuronate transport in via proton symport Paroxetine Mi Glucuronide, periplasmatic, no gene assigned.
- Paroxetine Mi [cytosol] => Paroxetine Mi [periplasm]. beta-glucuronidase reaction product export Paroxetine Mi, periplasmatic, no gene assigned.
- Paroxetine Mi [extracellular space] <=> Paroxetine Mi [periplasm]. Paroxetine Mi diffusion extracellular to periplasm, no gene assigned.
- Putrescine [extracellular space] <=> Putrescine [periplasm]. Putrescine diffusion extracellular to periplasm, no gene assigned.
- ATP [cytosol] + H2O [cytosol] + Putrescine [periplasm] => ADP [cytosol] + H+ [cytosol] + phosphate [cytosol] + Putrescine [cytosol]. Putrescine-ABC transport, periplasmatic (EC 3.6.3.31), no gene assigned.
- Putrescine [cytosol] => Putrescine [periplasm]. putrescine excretion (cytosol to extracellular), periplasmatic, no gene assigned.
- pitavastatin-glucuronide [extracellular space] <=> pitavastatin-glucuronide [periplasm]. pitavastatin-glucuronide diffusion extracellular to periplasm, no gene assigned.
- H+ [periplasm] + pitavastatin-glucuronide [periplasm] => H+ [cytosol] + pitavastatin-glucuronide [cytosol]. Glucuronate transport in via proton symport pitavastatin-glucuronide, periplasmatic, no gene assigned.
- pitavastatin [cytosol] => pitavastatin [periplasm]. beta-glucuronidase reaction product export pitavastatin, periplasmatic, no gene assigned.
- pitavastatin [extracellular space] <=> pitavastatin [periplasm]. pitavastatin diffusion extracellular to periplasm, no gene assigned.
- pravastatin glucuronide [extracellular space] <=> pravastatin glucuronide [periplasm]. pravastatin glucuronide diffusion extracellular to periplasm, no gene assigned.
- H+ [periplasm] + pravastatin glucuronide [periplasm] => H+ [cytosol] + pravastatin glucuronide [cytosol]. Glucuronate transport in via proton symport pravastatin glucuronide, periplasmatic, no gene assigned.
- pravastatin [cytosol] => pravastatin [periplasm]. beta-glucuronidase reaction product export pravastatin, periplasmatic, no gene assigned.
- pravastatin [extracellular space] <=> pravastatin [periplasm]. pravastatin diffusion extracellular to periplasm, no gene assigned.
- Pyridoxamine [extracellular space] <=> Pyridoxamine [periplasm]. Pyridoxamine diffusion extracellular to periplasm, no gene assigned.
- ATP [cytosol] + H2O [cytosol] + Pyridoxamine [periplasm] => ADP [cytosol] + H+ [cytosol] + phosphate [cytosol] + Pyridoxamine [cytosol]. Pyridoxamine transport via ECF transporter, periplasmatic, no gene assigned.
- Pyridoxine [extracellular space] <=> Pyridoxine [periplasm]. Pyridoxine diffusion extracellular to periplasm, no gene assigned.
- ATP [cytosol] + H2O [cytosol] + Pyridoxine [periplasm] => ADP [cytosol] + H+ [cytosol] + phosphate [cytosol] + Pyridoxine [cytosol]. Pyridoxine transport via ECF transporter, periplasmatic, no gene assigned.
- Pyridoxal [extracellular space] <=> Pyridoxal [periplasm]. Pyridoxal diffusion extracellular to periplasm, no gene assigned.
- ATP [cytosol] + H2O [cytosol] + Pyridoxal [periplasm] => ADP [cytosol] + H+ [cytosol] + phosphate [cytosol] + Pyridoxal [cytosol]. Pyridoxal transport via ECF transporter, periplasmatic, no gene assigned.
- Lactam N-Glucuronide Of R406 [extracellular space] <=> Lactam N-Glucuronide Of R406 [periplasm]. Lactam N-Glucuronide Of R406 diffusion extracellular to periplasm, no gene assigned.
- H+ [periplasm] + Lactam N-Glucuronide Of R406 [periplasm] => H+ [cytosol] + Lactam N-Glucuronide Of R406 [cytosol]. Glucuronate transport in via proton symport Lactam N-Glucuronide Of R406, periplasmatic, no gene assigned.
- R406 [cytosol] => R406 [periplasm]. beta-glucuronidase reaction product export R406, periplasmatic, no gene assigned.
- R406 [extracellular space] <=> R406 [periplasm]. R406 diffusion extracellular to periplasm, no gene assigned.
- Glucuronide R529 [extracellular space] <=> Glucuronide R529 [periplasm]. Glucuronide R529 diffusion extracellular to periplasm, no gene assigned.
- H+ [periplasm] + Glucuronide R529 [periplasm] => H+ [cytosol] + Glucuronide R529 [cytosol]. Glucuronate transport in via proton symport Glucuronide R529, periplasmatic, no gene assigned.
- R529 [cytosol] => R529 [periplasm]. beta-glucuronidase reaction product export R529, periplasmatic, no gene assigned.
- R529 [extracellular space] <=> R529 [periplasm]. R529 diffusion extracellular to periplasm, no gene assigned.
- R788 (Fostamatinib) [extracellular space] <=> R788 (Fostamatinib) [periplasm]. R788 (Fostamatinib) diffusion extracellular to periplasm, no gene assigned.
- regorafenib-N-ß-glucuronide [extracellular space] <=> regorafenib-N-ß-glucuronide [periplasm]. regorafenib-N-?î?Ö-glucuronide diffusion extracellular to periplasm, no gene assigned.
- H+ [periplasm] + regorafenib-N-ß-glucuronide [periplasm] => H+ [cytosol] + regorafenib-N-ß-glucuronide [cytosol]. Glucuronate transport in via proton symport regorafenib-glucuronide, periplasmatic, no gene assigned.
- Regorafenib [cytosol] => Regorafenib [periplasm]. beta-glucuronidase reaction product export regorafenib, periplasmatic, no gene assigned.
- Regorafenib [extracellular space] <=> Regorafenib [periplasm]. Regorafenib diffusion extracellular to periplasm, no gene assigned.
- Repaglinide Acyl-Beta-D-Glucuronide [extracellular space] <=> Repaglinide Acyl-Beta-D-Glucuronide [periplasm]. Repaglinide Acyl-Beta-D-Glucuronide diffusion extracellular to periplasm, no gene assigned.
- H+ [periplasm] + Repaglinide Acyl-Beta-D-Glucuronide [periplasm] => H+ [cytosol] + Repaglinide Acyl-Beta-D-Glucuronide [cytosol]. Glucuronate transport in via proton symport Repaglinide Acyl-Beta-D-Glucuronide, periplasmatic, no gene assigned.
- Repaglinide [cytosol] => Repaglinide [periplasm]. beta-glucuronidase reaction product export Repaglinide, periplasmatic, no gene assigned.
- Repaglinide [extracellular space] <=> Repaglinide [periplasm]. Repaglinide diffusion extracellular to periplasm, no gene assigned.
- Riboflavin [extracellular space] <=> Riboflavin [periplasm]. Riboflavin diffusion extracellular to periplasm, no gene assigned.
- H+ [periplasm] + Riboflavin [periplasm] <=> H+ [cytosol] + Riboflavin [cytosol]. riboflavin transport in via proton symport reversible, periplasmatic, no gene assigned.
- D-ribose [extracellular space] <=> D-ribose [periplasm]. D-ribose diffusion extracellular to periplasm, no gene assigned.
- ATP [cytosol] + H2O [cytosol] + D-ribose [periplasm] => ADP [cytosol] + H+ [cytosol] + phosphate [cytosol] + D-ribose [cytosol]. D-ribose transport via ABC system, periplasmatic (EC 3.6.3.17), no gene assigned.
- ATP [cytosol] + H2O [cytosol] + D-ribose [cytosol] => ADP [cytosol] + H+ [cytosol] + phosphate [cytosol] + D-ribose [periplasm]. D-ribose transport out via ABC system, periplasmatic, no gene assigned.
- L-Rhamnose [extracellular space] <=> L-Rhamnose [periplasm]. L-Rhamnose diffusion extracellular to periplasm, no gene assigned.
- H+ [periplasm] + L-Rhamnose [periplasm] <=> H+ [cytosol] + L-Rhamnose [cytosol]. L-rhamnose transport via proton symport, periplasmatic, no gene assigned.
- SKF 104557 Carbamyl Glucuronide [extracellular space] <=> SKF 104557 Carbamyl Glucuronide [periplasm]. SKF 104557 Carbamyl Glucuronide diffusion extracellular to periplasm, no gene assigned.
- H+ [periplasm] + SKF 104557 Carbamyl Glucuronide [periplasm] => H+ [cytosol] + SKF 104557 Carbamyl Glucuronide [cytosol]. Glucuronate transport in via proton symport SKF 104557 Carbamyl Glucuronide, periplasmatic, no gene assigned.
- SKF 104557 (N-Despropyl Ropinirole) [cytosol] => SKF 104557 (N-Despropyl Ropinirole) [periplasm]. beta-glucuronidase reaction product export SKF 104557  (N-Despropyl Ropinirole), periplasmatic, no gene assigned.
- SKF 104557 (N-Despropyl Ropinirole) [extracellular space] <=> SKF 104557 (N-Despropyl Ropinirole) [periplasm]. SKF 104557  (N-Despropyl Ropinirole) diffusion extracellular to periplasm, no gene assigned.
- SKF 96990 Glucuronide [extracellular space] <=> SKF 96990 Glucuronide [periplasm]. SKF 96990 Glucuronide diffusion extracellular to periplasm, no gene assigned.
- H+ [periplasm] + SKF 96990 Glucuronide [periplasm] => H+ [cytosol] + SKF 96990 Glucuronide [cytosol]. Glucuronate transport in via proton symport SKF 96990 Glucuronide, periplasmatic, no gene assigned.
- SKF 96990 [cytosol] => SKF 96990 [periplasm]. beta-glucuronidase reaction product export SKF 96990, periplasmatic, no gene assigned.
- SKF 96990 [extracellular space] <=> SKF 96990 [periplasm]. SKF 96990 diffusion extracellular to periplasm, no gene assigned.
- SKF 89124 Glucuronide [extracellular space] <=> SKF 89124 Glucuronide [periplasm]. SKF 89124 Glucuronide diffusion extracellular to periplasm, no gene assigned.
- H+ [periplasm] + SKF 89124 Glucuronide [periplasm] => H+ [cytosol] + SKF 89124 Glucuronide [cytosol]. Glucuronate transport in via proton symport SKF 89124 Glucuronide, periplasmatic, no gene assigned.
- Hydroxy Ropinirole [cytosol] => Hydroxy Ropinirole [periplasm]. beta-glucuronidase reaction product export Hydroxy Ropinirole, periplasmatic, no gene assigned.
- Hydroxy Ropinirole [extracellular space] <=> Hydroxy Ropinirole [periplasm]. Hydroxy Ropinirole diffusion extracellular to periplasm, no gene assigned.
- rosuvastatin-glucuronide [extracellular space] <=> rosuvastatin-glucuronide [periplasm]. rosuvastatin-glucuronide diffusion extracellular to periplasm, no gene assigned.
- H+ [periplasm] + rosuvastatin-glucuronide [periplasm] => H+ [cytosol] + rosuvastatin-glucuronide [cytosol]. Glucuronate transport in via proton symport rosuvastatin-glucuronide, periplasmatic, no gene assigned.
- rosuvastatin [cytosol] => rosuvastatin [periplasm]. beta-glucuronidase reaction product export rosuvastatin, periplasmatic, no gene assigned.
- rosuvastatin [extracellular space] <=> rosuvastatin [periplasm]. rosuvastatin diffusion extracellular to periplasm, no gene assigned.
- R-6-Hydroxywarfarin Glucuronate [extracellular space] <=> R-6-Hydroxywarfarin Glucuronate [periplasm]. R-6-Hydroxywarfarin Glucuronate diffusion extracellular to periplasm, no gene assigned.
- R-6-Hydroxywarfarin Glucuronate [periplasm] + H+ [periplasm] => R-6-Hydroxywarfarin Glucuronate [cytosol] + H+ [cytosol]. Glucuronate transport in via proton symport R-6-Hydroxywarfarin Glucuronate, periplasmatic, no gene assigned.
- R-6-Hydroxywarfarin [cytosol] => R-6-Hydroxywarfarin [periplasm]. beta-glucuronidase reaction product export R-6-Hydroxywarfarin, periplasmatic, no gene assigned.
- R-6-Hydroxywarfarin [extracellular space] <=> R-6-Hydroxywarfarin [periplasm]. R-6-Hydroxywarfarin diffusion extracellular to periplasm, no gene assigned.
- R-7-Hydroxy Warfarin Glucuronate [extracellular space] <=> R-7-Hydroxy Warfarin Glucuronate [periplasm]. R-7-Hydroxy Warfarin Glucuronate diffusion extracellular to periplasm, no gene assigned.
- R-7-Hydroxy Warfarin Glucuronate [periplasm] + H+ [periplasm] => R-7-Hydroxy Warfarin Glucuronate [cytosol] + H+ [cytosol]. Glucuronate transport in via proton symport R-7-Hydroxy Warfarin Glucuronate, periplasmatic, no gene assigned.
- R-7-Hydroxywarfarin [cytosol] => R-7-Hydroxywarfarin [periplasm]. beta-glucuronidase reaction product export R-7-Hydroxywarfarin, periplasmatic, no gene assigned.
- R-7-Hydroxywarfarin [extracellular space] <=> R-7-Hydroxywarfarin [periplasm]. R-7-Hydroxywarfarin diffusion extracellular to periplasm, no gene assigned.
- R-8-Hydroxywarfarin Glucuronate [extracellular space] <=> R-8-Hydroxywarfarin Glucuronate [periplasm]. R-8-Hydroxywarfarin Glucuronate diffusion extracellular to periplasm, no gene assigned.
- R-8-Hydroxywarfarin Glucuronate [periplasm] + H+ [periplasm] => R-8-Hydroxywarfarin Glucuronate [cytosol] + H+ [cytosol]. Glucuronate transport in via proton symport R-8-Hydroxywarfarin Glucuronate, periplasmatic, no gene assigned.
- R-8-Hydroxywarfarin [cytosol] => R-8-Hydroxywarfarin [periplasm]. beta-glucuronidase reaction product export R-8-Hydroxywarfarin, periplasmatic, no gene assigned.
- R-8-Hydroxywarfarin [extracellular space] <=> R-8-Hydroxywarfarin [periplasm]. R-8-Hydroxywarfarin diffusion extracellular to periplasm, no gene assigned.
- Salicin [extracellular space] <=> Salicin [periplasm]. Salicin diffusion extracellular to periplasm, no gene assigned.
- Phosphoenolpyruvate [cytosol] + Salicin [periplasm] => Pyruvate [cytosol] + Salicin 6-phosphate [cytosol]. salicin transport via PEP:Pyr PTS, periplasmatic, no gene assigned.
- D-glucitol [extracellular space] <=> D-glucitol [periplasm]. D-glucitol diffusion extracellular to periplasm, no gene assigned.
- Phosphoenolpyruvate [cytosol] + D-glucitol [periplasm] => Pyruvate [cytosol] + D-Sorbitol 6-phosphate [cytosol]. D sorbitol transport via PEPPyr PTS, periplasmatic, no gene assigned.
- Sb-611855 (Intermediate Of M3) [cytosol] => Sb-611855 (Intermediate Of M3) [periplasm]. beta-glucuronidase reaction product export Sb-611855 (Intermediate Of M3), periplasmatic, no gene assigned.
- Sb-611855 (Intermediate Of M3) [extracellular space] <=> Sb-611855 (Intermediate Of M3) [periplasm]. Sb-611855 (Intermediate Of M3) diffusion extracellular to periplasm, no gene assigned.
- Sb_Y (Intermediate Of M4) [cytosol] => Sb_Y (Intermediate Of M4) [periplasm]. beta-glucuronidase reaction product export Sb_Y (Intermediate Of M4), periplasmatic, no gene assigned.
- Sb_Y (Intermediate Of M4) [extracellular space] <=> Sb_Y (Intermediate Of M4) [periplasm]. Sb_Y (Intermediate Of M4) diffusion extracellular to periplasm, no gene assigned.
- SCH 488128 [extracellular space] <=> SCH 488128 [periplasm]. SCH 488128 diffusion extracellular to periplasm, no gene assigned.
- H+ [periplasm] + SCH 488128 [periplasm] => H+ [cytosol] + SCH 488128 [cytosol]. Glucuronate transport in via proton symport SCH 488128, periplasmatic, no gene assigned.